Fatty acid activation in an organism or community that the file does not name
Subsystem of SRR9222356.asm1 (Gibbons-Lab/2021_microbiome_course_data), a genome-scale metabolic model of an organism or community that the file does not name. It holds 5 reactions and 1 gene.
The model file names no subsystems; reactions are grouped by the subsystem or pathway that their identifiers have in BiGG, VMH, KEGG or MetaCyc, so a group may be only a fragment of its pathway.

1. Fatty acid  CoA ligase  hexadecanoate (FACOAL160), EC 6.2.1.3
   ATP + Coenzyme A + Hexadecanoate (n-C16:0) => AMP + Palmitoyl-CoA (n-C16:0CoA) + Diphosphate  (cytosol)
   Genes: k79_41_1

2. Fatty acid  CoA ligase  hexadecenoate (FACOAL161)
   ATP + Coenzyme A + Hexadecenoate (n-C16:1) => AMP + Hexadecenoyl-CoA (n-C16:1CoA) + Diphosphate  (cytosol)
   Genes: k79_41_1

3. Fatty acid  CoA ligase  octadecanoate (FACOAL180), EC 6.2.1.3
   ATP + Coenzyme A + Octadecanoate (n-C18:0) => AMP + Diphosphate + Stearoyl-CoA (n-C18:0CoA)  (cytosol)
   Genes: k79_41_1

4. Fatty acid  CoA ligase  octadecenoate (FACOAL181)
   ATP + Coenzyme A + Octadecenoate (n-C18:1) => AMP + Octadecenoyl-CoA (n-C18:1CoA) + Diphosphate  (cytosol)
   Genes: k79_41_1

5. Fatty-acid--CoA ligase (octanoate) (FACOAL80), EC 6.2.1.3
   ATP + Coenzyme A + Octanoate (n-C8:0) => AMP + Octanoyl-CoA (n-C8:0CoA) + Diphosphate  (cytosol)
   Genes: k79_41_1